Metabolite Repair in an organism or community that the file does not name
Subsystem of SRR9219941.asm1 (Gibbons-Lab/2021_microbiome_course_data), a genome-scale metabolic model of an organism or community that the file does not name. It holds 8 reactions and 2 genes.
The model file names no subsystems; reactions are grouped by the subsystem or pathway that their identifiers have in BiGG, VMH, KEGG or MetaCyc, so a group may be only a fragment of its pathway.

1. NADH hydratase (NADHHR)
   H2O + NADH => (R)-NADHX  (cytosol)
   Genes: k141_202_18 (can also be spontaneous)

2. NADHX epimerase (NADHXE)
   Adenosine 5'-(3-{5-[(2S)-5-carbamoyl-2-hydroxy-3,4-dihydropyridin-1-yl]-5-deoxy-?-D-ribofuranosyl} dihydrogen diphosphate) <=> (R)-NADHX  (cytosol)
   Genes: k141_79_106

3. NADH hydratase (NADHHS)
   H2O + NADH => Adenosine 5'-(3-{5-[(2S)-5-carbamoyl-2-hydroxy-3,4-dihydropyridin-1-yl]-5-deoxy-?-D-ribofuranosyl} dihydrogen diphosphate)  (cytosol)
   Genes: k141_202_18 (can also be spontaneous)

4. NADHX dehydratase (NADHXD)
   ADP + Adenosine 5'-(3-{5-[(2S)-5-carbamoyl-2-hydroxy-3,4-dihydropyridin-1-yl]-5-deoxy-?-D-ribofuranosyl} dihydrogen diphosphate) => AMP + H+ + NADH + Phosphate  (cytosol)
   Genes: k141_79_106

5. NADPH hydratase (NADPHHR)
   H2O + NADPH => (R)-NADPHX  (cytosol)
   Genes: k141_202_18 (can also be spontaneous)

6. NADPHX epimerase (NADPHXE)
   (R)-NADPHX <=> (S)-NADPHX  (cytosol)
   Genes: k141_79_106

7. NADPHX dehydratase (NADPHXD)
   ADP + (S)-NADPHX => AMP + H+ + NADPH + Phosphate  (cytosol)
   Genes: k141_79_106

8. NADPH hydratase (NADPHHS)
   H2O + NADPH => (S)-NADPHX  (cytosol)
   Genes: k141_202_18 (can also be spontaneous)